cglutamicum_growth_product_cost (HamedRst/GEM-engine): G cgb01501
Organism: Corynebacterium glutamicum ATCC 13032
4 reactions and 7 genes.

- ATP [cytosol] + H2O [cytosol] + D-Alanyl-D-alanine [periplasm] -> Phosphate [cytosol] + D-Alanyl-D-alanine [cytosol] + H+ [cytosol] + ADP [cytosol]. D-alanyl-D-alanine (DalaDala) transport via ABC system (periplasm), encoded by (lcl_NC_006958_1_prot_WP_003853884_1_2530 and lcl_NC_006958_1_prot_WP_003863669_1_2314) or (lcl_NC_006958_1_prot_WP_003863669_1_2314 and lcl_NC_006958_1_prot_WP_011015284_1_2532) or (lcl_NC_006958_1_prot_WP_003853884_1_2530 and lcl_NC_006958_1_prot_WP_003863669_1_2314 and lcl_NC_006958_1_prot_WP_011015284_1_2532) or (lcl_NC_006958_1_prot_WP_003853884_1_2530 and lcl_NC_006958_1_prot_WP_011015039_1_2205 and lcl_NC_006958_1_prot_WP_011015284_1_2532) or (lcl_NC_006958_1_prot_WP_003857497_1_1889 and lcl_NC_006958_1_prot_WP_011015284_1_2532 and lcl_NC_006958_1_prot_WP_011265986_1_2531) or (lcl_NC_006958_1_prot_WP_003857497_1_1889 and lcl_NC_006958_1_prot_WP_011015039_1_2205 and lcl_NC_006958_1_prot_WP_011015284_1_2532 and lcl_NC_006958_1_prot_WP_011265986_1_2531).
- ATP [cytosol] + Cys-Gly [periplasm] + H2O [cytosol] -> Phosphate [cytosol] + H+ [cytosol] + ADP [cytosol] + Cys-Gly [cytosol]. L-Cysteinylglycine (Cys-Gly) transport via ABC system (periplasm), encoded by (lcl_NC_006958_1_prot_WP_003857497_1_1889 and lcl_NC_006958_1_prot_WP_011015284_1_2532 and lcl_NC_006958_1_prot_WP_011265986_1_2531) or (lcl_NC_006958_1_prot_WP_003857497_1_1889 and lcl_NC_006958_1_prot_WP_011015039_1_2205 and lcl_NC_006958_1_prot_WP_011015284_1_2532 and lcl_NC_006958_1_prot_WP_011265986_1_2531).
- Cys-Gly [extracellular space] + ATP [cytosol] + H2O [cytosol] -> H+ [cytosol] + ADP [cytosol] + Cys-Gly [cytosol] + Phosphate [cytosol]. Dipeptide transport via ABC system  cgly, encoded by lcl_NC_006958_1_prot_WP_011014806_1_1888 and lcl_NC_006958_1_prot_WP_011265986_1_2531.
- ATP [cytosol] + L-Prolinylglycine [periplasm] + H2O [cytosol] -> L-Prolinylglycine [cytosol] + Phosphate [cytosol] + H+ [cytosol] + ADP [cytosol]. L-Prolinylglycine (Pro-Gly) transport via ABC system (periplasm), encoded by (lcl_NC_006958_1_prot_WP_003857497_1_1889 and lcl_NC_006958_1_prot_WP_011015284_1_2532 and lcl_NC_006958_1_prot_WP_011265986_1_2531) or (lcl_NC_006958_1_prot_WP_003857497_1_1889 and lcl_NC_006958_1_prot_WP_011015039_1_2205 and lcl_NC_006958_1_prot_WP_011015284_1_2532 and lcl_NC_006958_1_prot_WP_011265986_1_2531).